One subsystem of B_vulgatus (behzadk/ParaGEM), a genome-scale metabolic model of an organism or community that the file does not name: 25 reactions and 13 genes.
The model file names no subsystems; reactions are grouped by the subsystem or pathway that their identifiers have in BiGG, VMH, KEGG or MetaCyc, so a group may be only a fragment of its pathway.

reaction | equation | compartment | EC | gene rule | PMID
D-alanine-D-alanine dipeptidase | D-Alanyl-D-alanine + H2O => 2 D-Alanine | cytosol | 3.4.13.22 | ABR39000_1 | -
L-alanyl-gamma-L-glutamate peptidase | L-alanine-L-glutamate + H2O => L-Alanine + L-Glutamate | cytosol | 3.4.13.18 | ABR39600_1 or ABR40031_1 | -
Murein D,D-endopeptidase (murein5px4p) (periplasm) | H2O + Two disacharide linked murein units, pentapeptide crosslinked tetrapeptide (A2pm->D-ala) (middle of chain) => Two linked disacharide pentapeptide and tetrapeptide murein units (uncrosslinked, middle of chain) | periplasm | - | ABR38799_1 | -
Murein D,D-endopeptidase (murein4px4px4p) (periplasm) | H2O + Three disacharide linked murein units (tetrapeptide crosslinked tetrapeptide (A2pm->D-ala) & tetrapeptide corsslinked tetrapeptide (A2pm->D-ala)) (middle of chain) => Three disacharide linked murein units (tetrapeptide crosslinked tetrapeptide (A2pm->D-ala), one uncrosslinked tetrapaptide) (middle of chain) | periplasm | - | ABR38799_1 | -
Murein lytic transglycosylase (murein4px4p4p) (periplasm) | Three disacharide linked murein units (tetrapeptide crosslinked tetrapeptide (A2pm->D-ala), one uncrosslinked tetrapaptide) (middle of chain) => N-Acetyl-D-glucosamine(anhydrous)N-Acetylmuramyl-tetrapeptide + Two disacharide linked murein units, tetrapeptide corsslinked tetrapeptide (A2pm->D-ala) (middle of chain) | periplasm | - | ABR39586_1 or ABR40016_1 | -
GlcNAc-anhMurNAc tetrapeptide transport in via proton symport (periplasm) | N-Acetyl-D-glucosamine(anhydrous)N-Acetylmuramyl-tetrapeptide [periplasm] + H+ [periplasm] => N-Acetyl-D-glucosamine(anhydrous)N-Acetylmuramyl-tetrapeptide [cytosol] + H+ [cytosol] | several | - | ABR40250_1 | -
N-Acetyl-D-glucosamine(anhydrous)N-Acetylmuramyl-tetrapeptide amidase | N-Acetyl-D-glucosamine(anhydrous)N-Acetylmuramyl-tetrapeptide + H2O => L-alanine-D-glutamate-meso-2,6-diaminoheptanedioate-D-alanine + N-Acetyl-D-glucosamine(anhydrous)N-Acetylmuramic acid | cytosol | - | ABR41794_1 | -
Tetrapeptide L,D-carboxypeptidase | L-alanine-D-glutamate-meso-2,6-diaminoheptanedioate-D-alanine + H2O => L-alanine-D-glutamate-meso-2,6-diaminoheptanedioate + D-Alanine | cytosol | - | - | -
UDP-N-acetylmuramate:L-alanyl-gamma-D-glutamyl-meso-diaminopimelate ligase | L-alanine-D-glutamate-meso-2,6-diaminoheptanedioate + ATP + UDP-N-acetylmuramate => ADP + H+ + Phosphate + UDP-N-acetylmuramoyl-L-alanyl-D-gamma-glutamyl-meso-2,6-diaminopimelate | cytosol | - | - | -
N-Acetyl-D-glucosamine(anhydrous)N-Acetylmuramyl beta -1,4-N-acetylglucosaminidase | N-Acetyl-D-glucosamine(anhydrous)N-Acetylmuramic acid + H2O => N-Acetyl-D-glucosamine + 1,6-anhydrous-N-Acetylmuramate | cytosol | - | - | -
N-acetylglucosamine kinase | N-Acetyl-D-glucosamine + ATP => N-Acetyl-D-glucosamine 6-phosphate + ADP + H+ | cytosol | 2.7.1.59 | - | -
1,6-anhydrous-N-Acetylmuramate kinase | 1,6-anhydrous-N-Acetylmuramate + ATP + H2O => N-acetylmuramate 6-phosphate + ADP + H+ | cytosol | - | - | -
Murein D,D-endopeptidase (murein4px4p) (periplasm) | H2O + Two disacharide linked murein units, tetrapeptide corsslinked tetrapeptide (A2pm->D-ala) (middle of chain) => Two linked disacharide tetrapeptide murein units (uncrosslinked, middle of chain) | periplasm | - | ABR38799_1 | -
Murein lytic transglycosylase (murein4p4p) (periplasm) | Two linked disacharide tetrapeptide murein units (uncrosslinked, middle of chain) => 2 N-Acetyl-D-glucosamine(anhydrous)N-Acetylmuramyl-tetrapeptide | periplasm | - | ABR39586_1 or ABR40016_1 | -
Murein L,D-endopeptidase (murein3px3p) (periplasm) | H2O + Two disacharide linked murein units, tripeptide crosslinked tripeptide (A2pm->A2pm) (middle of chain) => Two linked disacharide tripeptide murein units (uncrosslinked, middle of chain) | periplasm | - | ABR38097_1 or ABR38636_1 or ABR39290_1 or ABR39583_1 or ABR40953_1 | -
Murein lytic transglycosylase (murein3p3p) (periplasm) | Two linked disacharide tripeptide murein units (uncrosslinked, middle of chain) => 2 N-Acetyl-D-glucosamine(anhydrous)N-Acetylmuramyl-tripeptide | periplasm | - | ABR39586_1 or ABR40016_1 | -
N-Acetyl-D-glucosamine(anhydrous)N-Acetylmuramyl-tripeptide amidase (periplasm) | N-Acetyl-D-glucosamine(anhydrous)N-Acetylmuramyl-tripeptide + H2O => L-alanine-D-glutamate-meso-2,6-diaminoheptanedioate + N-Acetyl-D-glucosamine(anhydrous)N-Acetylmuramic acid | periplasm | - | ABR41794_1 | -
Tripeptide (LalaDgluMdap) transport via ABC system (periplasm) | ATP [cytosol] + H2O [cytosol] + L-alanine-D-glutamate-meso-2,6-diaminoheptanedioate [periplasm] => L-alanine-D-glutamate-meso-2,6-diaminoheptanedioate [cytosol] + ADP [cytosol] + H+ [cytosol] + Phosphate [cytosol] | several | - | - | -
GlcNAc-anhMurNAc transport in via proton symport (periplasm) | N-Acetyl-D-glucosamine(anhydrous)N-Acetylmuramic acid [periplasm] + H+ [periplasm] => N-Acetyl-D-glucosamine(anhydrous)N-Acetylmuramic acid [cytosol] + H+ [cytosol] | several | - | ABR40250_1 | -
GlcNAc-anhMurNAc tripeptide transport in via proton symport (periplasm) | N-Acetyl-D-glucosamine(anhydrous)N-Acetylmuramyl-tripeptide [periplasm] + H+ [periplasm] => N-Acetyl-D-glucosamine(anhydrous)N-Acetylmuramyl-tripeptide [cytosol] + H+ [cytosol] | several | - | ABR40250_1 | -
N-Acetyl-D-glucosamine(anhydrous)N-Acetylmuramyl-tripeptide amidase | N-Acetyl-D-glucosamine(anhydrous)N-Acetylmuramyl-tripeptide + H2O => L-alanine-D-glutamate-meso-2,6-diaminoheptanedioate + N-Acetyl-D-glucosamine(anhydrous)N-Acetylmuramic acid | cytosol | - | ABR41794_1 | -
N-Acetyl-D-glucosamine(anhydrous)N-Acetylmuramyl-tripeptide beta -1,4-N-acetylglucosaminidase | N-Acetyl-D-glucosamine(anhydrous)N-Acetylmuramyl-tripeptide + H2O => N-Acetyl-D-glucosamine + 1,6-anhydrous-N-Acetylmuramyl-tripeptide | cytosol | - | - | -
Anhydrous-N-Acetylmuramyl-tripeptide amidase | 1,6-anhydrous-N-Acetylmuramyl-tripeptide + H2O => L-alanine-D-glutamate-meso-2,6-diaminoheptanedioate + 1,6-anhydrous-N-Acetylmuramate | cytosol | - | ABR41794_1 | -
Murein L,D-endopeptidase (murein5px3p) (periplasm) | H2O + Two disacharide linked murein units, pentapeptide corsslinked tripeptide (A2pm->A2pm) (middle of chain) => Two linked disacharide pentapeptide and tripeptide murein units (uncrosslinked, middle of chain) | periplasm | - | ABR38097_1 or ABR38636_1 or ABR39290_1 or ABR39583_1 or ABR40953_1 | -
Murein lytic transglycosylase (murein4p3p) (periplasm) | Two linked disacharide tetrapeptide and tripeptide murein units (uncrosslinked, middle of chain) => N-Acetyl-D-glucosamine(anhydrous)N-Acetylmuramyl-tripeptide + N-Acetyl-D-glucosamine(anhydrous)N-Acetylmuramyl-tetrapeptide | periplasm | - | ABR39586_1 or ABR40016_1 | -

Subsystem: Murein Recycling